A KEGG organism pathway
Organism: Leptopilina heterotoma (Eukaryotes > Animals > Insects > Hymenoptera)
Genes are placed on KEGG's reference pathway by orthology. The organism may not use every step.
Only part of this genome's gene assignments is listed here.

[Reaction sequence 1]
1. D-Fructose 6-phosphate => D-Glucosamine 6-phosphate. L-Glutamine + D-Fructose 6-phosphate <=> L-Glutamate + D-Glucosamine 6-phosphate (R00768, EC 2.6.1.16). Catalysed by glutamine---fructose-6-phosphate transaminase (isomerizing): 122510553.
2. D-Glucosamine 6-phosphate => N-Acetyl-D-glucosamine 6-phosphate. Acetyl-CoA + D-Glucosamine 6-phosphate <=> CoA + N-Acetyl-D-glucosamine 6-phosphate (R02058, EC 2.3.1.4). Catalysed by glucosamine-phosphate N-acetyltransferase: Gnpnat (122511863).
3. N-Acetyl-D-glucosamine 6-phosphate <=> N-Acetyl-alpha-D-glucosamine 1-phosphate (R08193, EC 5.4.2.3). Catalysed by phosphoacetylglucosamine mutase: nst (122508034).
4. N-Acetyl-alpha-D-glucosamine 1-phosphate => UDP-N-acetyl-alpha-D-glucosamine. UTP + N-Acetyl-alpha-D-glucosamine 1-phosphate <=> Diphosphate + UDP-N-acetyl-alpha-D-glucosamine (R00416, EC 2.7.7.23). Catalysed by UDP-N-acetylglucosamine/UDP-N-acetylgalactosamine diphosphorylase: mmy (122501637).

[Reaction sequence 2]
1. alpha-D-Glucose => alpha-D-Glucose 6-phosphate. ATP + alpha-D-Glucose <=> ADP + alpha-D-Glucose 6-phosphate (R01786, EC 2.7.1.1). Catalysed by hexokinase: 122506537, Hex-A (122507762).
2. alpha-D-Glucose 6-phosphate => D-Glucose 1-phosphate. D-Glucose 1-phosphate <=> alpha-D-Glucose 6-phosphate (R00959, EC 5.4.2.2). Catalysed by phosphoglucomutase: Pgm1 (122509518); phosphoglucomutase / phosphopentomutase: Pgm2a (122505481).
3. D-Glucose 1-phosphate => UDP-glucose. UTP + D-Glucose 1-phosphate <=> Diphosphate + UDP-glucose (R00289, EC 2.7.7.9). Catalysed by UTP--glucose-1-phosphate uridylyltransferase: UGP (122505652).

[Reaction sequence 3]
1. D-Mannose => D-Mannose 6-phosphate. ATP + D-Mannose <=> ADP + D-Mannose 6-phosphate (R01326, EC 2.7.1.1). Catalysed by hexokinase: 122506537, Hex-A.
2. D-Mannose 6-phosphate <=> D-Mannose 1-phosphate (R01818, EC 5.4.2.8). Catalysed by phosphomannomutase: Pmm2 (122507409).
3. D-Mannose 1-phosphate => GDP-mannose. GTP + D-Mannose 1-phosphate <=> Diphosphate + GDP-mannose (R00885, EC 2.7.7.13). Catalysed by mannose-1-phosphate guanylyltransferase: Gmppb (122501173), Gmppa (122504538).

[Reaction sequence 4]
1. alpha-D-Galactose => alpha-D-Galactose 1-phosphate. ATP + alpha-D-Galactose <=> ADP + alpha-D-Galactose 1-phosphate (R01092, EC 2.7.1.6). Catalysed by galactokinase: 122499691.
2. alpha-D-Galactose 1-phosphate => UDP-alpha-D-galactose. UDP-glucose + alpha-D-Galactose 1-phosphate <=> D-Glucose 1-phosphate + UDP-alpha-D-galactose (R00955, EC 2.7.7.12). Catalysed by UDPglucose--hexose-1-phosphate uridylyltransferase: Galt (122508505).

[Reaction sequence 5]
1. GDP-mannose => GDP-4-dehydro-6-deoxy-D-mannose. GDP-mannose <=> GDP-4-dehydro-6-deoxy-D-mannose + H2O (R00888, EC 4.2.1.47). Catalysed by GDPmannose 4,6-dehydratase: Gmd (122497992).
2. GDP-4-dehydro-6-deoxy-D-mannose => GDP-L-fucose. GDP-L-fucose + NADP+ <=> GDP-4-dehydro-6-deoxy-D-mannose + NADPH + H+ (R05692, EC 1.1.1.271). Catalysed by GDP-L-fucose synthase: Gmer (122510839).

[Reaction sequence 6 (genes listed for only part of it)]
1. UDP-glucose => UDP-glucuronate. UDP-glucose + H2O + 2 NAD+ <=> UDP-glucuronate + 2 NADH + 2 H+ (R00286, EC 1.1.1.22). Catalysed by UDPglucose 6-dehydrogenase: sgl (122508830).
2. UDP-glucuronate => UDP-D-xylose. UDP-glucuronate <=> UDP-D-xylose + CO2 (R01384, EC 4.1.1.35). Catalysed by UDP-glucuronate decarboxylase: Uxs (122507774).
3. UDP-D-xylose <=> UDP-L-arabinose. Reaction R01473.

[Further reactions]
- N-Acetylneuraminate 9-phosphate => N-Acetylneuraminate. N-Acetylneuraminate 9-phosphate + H2O <=> N-Acetylneuraminate + Orthophosphate (R01805, EC 3.1.3.29). Catalysed by N-acylneuraminate-9-phosphatase: 122512740.
- D-Fructose 6-phosphate <=> D-Mannose 6-phosphate. D-Mannose 6-phosphate <=> D-Fructose 6-phosphate (R00772, EC 5.3.1.8). Catalysed by mannose-6-phosphate isomerase: Mpi (122497616).
- N-Acetyl-alpha-D-galactosamine 1-phosphate => UDP-N-acetyl-D-galactosamine. UTP + N-Acetyl-alpha-D-galactosamine 1-phosphate <=> Diphosphate + UDP-N-acetyl-D-galactosamine (R10183, EC 2.7.7.83). Catalysed by UDP-N-acetylglucosamine/UDP-N-acetylgalactosamine diphosphorylase: mmy.
- myo-Inositol => D-Glucuronate. myo-Inositol + Oxygen <=> D-Glucuronate + H2O (R01184, EC 1.13.99.1). Catalysed by inositol oxygenase: Miox (122511307).
- N-Acetyl-D-glucosamine => N-Acetyl-D-glucosamine 6-phosphate. ATP + N-Acetyl-D-glucosamine <=> ADP + N-Acetyl-D-glucosamine 6-phosphate (R01201, EC 2.7.1.59). Catalysed by N-acetylglucosamine kinase: Nagk (122510192).
- UDP-glucose <=> UDP-alpha-D-galactose (R00291, EC 5.1.3.2). Catalysed by UDP-glucose 4-epimerase: Gale (122500200), 122504122.
- alpha-D-Glucose 6-phosphate <=> D-Fructose 6-phosphate (R13199, EC 5.3.1.9). Catalysed by glucose-6-phosphate isomerase: Pgi (122509262).
- D-Fructose => D-Fructose 6-phosphate. ATP + D-Fructose <=> ADP + D-Fructose 6-phosphate (R00760, EC 2.7.1.1). Catalysed by hexokinase: 122506537, Hex-A.
- D-Glucosamine => D-Glucosamine 6-phosphate. ATP + D-Glucosamine <=> ADP + D-Glucosamine 6-phosphate (R01961, EC 2.7.1.1). Catalysed by hexokinase: 122506537, Hex-A.
- N-Acetyl-D-galactosamine => N-Acetyl-alpha-D-galactosamine 1-phosphate. N-Acetyl-D-galactosamine + ATP <=> N-Acetyl-alpha-D-galactosamine 1-phosphate + ADP (R08967, EC 2.7.1.157). Catalysed by N-acetylgalactosamine kinase: Galk (122507529).

This pathway is Biosynthesis of nucleotide sugars - Leptopilina heterotoma.
KEGG pathway lht01250
Class: Pathway map

[Modules complete in this genome]
- UDP-Glc biosynthesis, Glc => UDP-Glc (M00549)
- UDP-Gal biosynthesis, Gal => UDP-Gal (M00554)
- UDP-GlcNAc biosynthesis, eukaryotes, Fru-6P => UDP-GlcNAc (M00892)
- GDP-L-Fuc biosynthesis, GDP-Man => GDP-L-Fuc (M01016)
- UDP-GlcNAc biosynthesis, GlcNAc => UDP-GlcNAc (M01003)
- GDP-Man biosynthesis, Man => GDP-Man (M01015)
- GDP-Man biosynthesis, Fru-6P => GDP-Man (M01000)
